# Biosynthesis of secondary metabolites - Streptomyces vinaceus (part 2 of 3)
KEGG pathway svn01110
Organism: Streptomyces vinaceus (Prokaryotes > Bacteria > Actinomycetota > Streptomyces)
Projected from a reference pathway through KEGG orthologs, so not all of it need apply to this organism.

[Ergothioneine biosynthesis, bacteria, histidine => ergothioneine (module M01062, partly present)]
3. gamma-L-Glutamyl-L-cysteine + Hercynine => gamma-L-Glutamyl-S-(hercyn-2-yl)-L-cysteine S-oxide. Hercynine + gamma-L-Glutamyl-L-cysteine + Oxygen <=> gamma-L-Glutamyl-S-(hercyn-2-yl)-L-cysteine S-oxide + H2O (R11013, EC 1.14.99.50). Catalysed by gamma-glutamyl hercynylcysteine S-oxide synthase: CP980_05100.
4. gamma-L-Glutamyl-S-(hercyn-2-yl)-L-cysteine S-oxide => S-(Hercyn-2-yl)-L-cysteine S-oxide. gamma-L-Glutamyl-S-(hercyn-2-yl)-L-cysteine S-oxide + H2O <=> S-(Hercyn-2-yl)-L-cysteine S-oxide + L-Glutamate (R11021, EC 3.5.1.118). Catalysed by gamma-glutamyl hercynylcysteine S-oxide hydrolase: egtC (CP980_05105).
5. S-(Hercyn-2-yl)-L-cysteine S-oxide => Ergothioneine. Reaction R11023. No gene is listed for this step.

[Further reactions]
  7,9,12-Octaketide intermediate 3 <=> Octaketide bicyclic intermediate. 7,9,12-Octaketide intermediate 3 <=> Octaketide bicyclic intermediate + H2O (R09305, EC 4.-.-.-). Catalysed by cyclase: CP980_26315.
  3-Oxo-OPC8-CoA <=> OPC6-CoA. OPC6-CoA + Acetyl-CoA <=> CoA + 3-Oxo-OPC8-CoA (R07891, EC 2.3.1.16). Catalysed by acetyl-CoA acyltransferase: CP980_23220, CP980_24830, CP980_07670, CP980_23360.
  3-Oxo-OPC6-CoA <=> OPC4-CoA. OPC4-CoA + Acetyl-CoA <=> CoA + 3-Oxo-OPC6-CoA (R07895, EC 2.3.1.16). Catalysed by acetyl-CoA acyltransferase: CP980_23220, CP980_24830, CP980_07670, CP980_23360.
  3-Oxo-OPC4-CoA <=> (+)-7-Isojasmonic acid CoA. (+)-7-Isojasmonic acid CoA + Acetyl-CoA <=> CoA + 3-Oxo-OPC4-CoA (R07899, EC 2.3.1.16). Catalysed by acetyl-CoA acyltransferase: CP980_23220, CP980_24830, CP980_07670, CP980_23360.
  Geranylgeranyl diphosphate <=> Prephytoene diphosphate. 2 Geranylgeranyl diphosphate <=> Diphosphate + Prephytoene diphosphate (R02065, EC 2.5.1.32). Catalysed by 15-cis-phytoene synthase: CP980_04135, hpnD (CP980_05875).
  Prephytoene diphosphate <=> 15-cis-Phytoene. Prephytoene diphosphate <=> Diphosphate + 15-cis-Phytoene (R04218, EC 2.5.1.32). Catalysed by 15-cis-phytoene synthase: CP980_04135, hpnD.
  Acetyl-CoA <=> Acetoacetyl-CoA. 2 Acetyl-CoA <=> CoA + Acetoacetyl-CoA (R00238, EC 2.3.1.16, 2.3.1.9). Catalysed by acetyl-CoA C-acetyltransferase: CP980_06030, CP980_10525, CP980_20335, CP980_23220, CP980_24830, CP980_29930; acetyl-CoA acyltransferase: CP980_23220, CP980_24830, CP980_07670, CP980_23360.
  trans-Anhydromevalonate 5-phosphate <=> Isopentenyl phosphate. trans-Anhydromevalonate 5-phosphate <=> Isopentenyl phosphate + CO2 (R12895, EC 4.1.1.126). Catalysed by flavin prenyltransferase: CP980_14575.
  Chorismate <=> 2-Amino-2-deoxyisochorismate. 2-Amino-2-deoxyisochorismate + L-Glutamate <=> Chorismate + L-Glutamine (R08956, EC 2.6.1.86). Catalysed by 2-amino-4-deoxychorismate synthase: CP980_14885, CP980_24250.
  2-Amino-2-deoxyisochorismate <=> (5S,6S)-6-Amino-5-hydroxycyclohexa-1,3-diene-1-carboxylate. 2-Amino-2-deoxyisochorismate + H2O <=> (5S,6S)-6-Amino-5-hydroxycyclohexa-1,3-diene-1-carboxylate + Pyruvate (R11463, EC 3.3.2.15). Catalysed by trans-2,3-dihydro-3-hydroxyanthranilic acid synthase: CP980_14880.
  5-Methylphenazine-1-carboxylate <=> Pyocyanine. 5-Methylphenazine-1-carboxylate + NADH + Oxygen <=> Pyocyanine + NAD+ + CO2 + H2O (R11346, EC 1.14.13.218). Catalysed by 5-methylphenazine-1-carboxylate 1-monooxygenase: CP980_31315, CP980_32485.
  2-Phosphoglycolate <=> Glycolate. 2-Phosphoglycolate + H2O <=> Glycolate + Orthophosphate (R01334, EC 3.1.3.18). Catalysed by phosphoglycolate phosphatase: CP980_18840, CP980_21290.
  Glycolate + Oxygen <=> Glyoxylate + Hydrogen peroxide (R00475, EC 1.1.3.15). Catalysed by glycolate dehydrogenase FAD-linked subunit: CP980_02220, CP980_20995.
  Hydrogen peroxide <=> Oxygen. 2 Hydrogen peroxide <=> Oxygen + 2 H2O (R00009, EC 1.11.1.6). Catalysed by catalase: CP980_06885, CP980_11590, CP980_32420.
  Glyoxylate + L-Glutamate <=> 2-Oxoglutarate + Glycine. Glycine + 2-Oxoglutarate <=> Glyoxylate + L-Glutamate (R00372, EC 2.6.1.-). Catalysed by 2-aminoadipate transaminase: CP980_19540.
  Glycine <=> L-Serine. 5,10-Methylenetetrahydrofolate + Glycine + H2O <=> Tetrahydrofolate + L-Serine (R00945, EC 2.1.2.1). Catalysed by glycine hydroxymethyltransferase: CP980_10130, CP980_10685, CP980_13240.
  Glycine <=> Ammonia. Glycine + Tetrahydrofolate + NAD+ <=> 5,10-Methylenetetrahydrofolate + Ammonia + CO2 + NADH + H+ (R01221, EC 1.4.1.27). Catalysed by glycine cleavage system P protein (glycine dehydrogenase): gcvP (CP980_28105); dihydrolipoyl dehydrogenase: lpdA (CP980_23935); glycine cleavage system T protein (aminomethyltransferase): gcvT (CP980_10120); glycine cleavage system H protein: gcvH (CP980_10125).
  Demethylmenaquinol <=> Menaquinol. Demethylmenaquinol + S-Adenosyl-L-methionine <=> Menaquinol + S-Adenosyl-L-homocysteine (R09736, EC 2.1.1.163). Catalysed by demethylmenaquinone methyltransferase / 2-methoxy-6-polyprenyl-1,4-benzoquinol methylase: CP980_14390.
  4-Hydroxybenzoate + all-trans-Polyprenyl diphosphate <=> 4-Hydroxy-3-polyprenylbenzoate. all-trans-Polyprenyl diphosphate + 4-Hydroxybenzoate <=> 4-Hydroxy-3-polyprenylbenzoate + Diphosphate (R05000, EC 2.5.1.39). Catalysed by 4-hydroxybenzoate polyprenyltransferase: CP980_14585.
  4-Hydroxy-3-polyprenylbenzoate <=> 2-Polyprenylphenol. 2-Polyprenylphenol + CO2 <=> 4-Hydroxy-3-polyprenylbenzoate (R04985, EC 4.1.1.98). Catalysed by 4-hydroxy-3-polyprenylbenzoate decarboxylase: CP980_14595; flavin prenyltransferase: CP980_14575.
  2-Methoxy-6-all-trans-polyprenyl-1,4-benzoquinol <=> 5-Methoxy-2-methyl-3-(all-trans-polyprenyl)benzene-1,4-diol. S-Adenosyl-L-methionine + 2-Methoxy-6-all-trans-polyprenyl-1,4-benzoquinol <=> S-Adenosyl-L-homocysteine + 5-Methoxy-2-methyl-3-(all-trans-polyprenyl)benzene-1,4-diol (R09737, EC 2.1.1.201). Catalysed by demethylmenaquinone methyltransferase / 2-methoxy-6-polyprenyl-1,4-benzoquinol methylase: CP980_14390.
  D-Fructose 6-phosphate <=> D-Mannose 6-phosphate. D-Mannose 6-phosphate <=> D-Fructose 6-phosphate (R00772, EC 5.3.1.8). Catalysed by mannose-6-phosphate isomerase: manA (CP980_20570).
  D-Mannose 6-phosphate <=> D-Mannose 1-phosphate (R01818, EC 5.4.2.8). Catalysed by phosphomannomutase: CP980_12905, CP980_20555; mannose-1-phosphate guanylyltransferase / phosphomannomutase: CP980_28055.
  D-Mannose 1-phosphate <=> GDP-mannose. GTP + D-Mannose 1-phosphate <=> Diphosphate + GDP-mannose (R00885, EC 2.7.7.13). Catalysed by mannose-1-phosphate guanylyltransferase: CP980_20495; mannose-1-phosphate guanylyltransferase / phosphomannomutase: CP980_28055.
  Isopenicillin N <=> Penicillin N (R04147, EC 5.1.1.17). Catalysed by isopenicillin-N epimerase: CP980_05600.
  Anthranilate <=> Anthraniloyl-CoA. ATP + Anthranilate + CoA <=> AMP + Diphosphate + Anthraniloyl-CoA (R00982, EC 6.2.1.32). Catalysed by 2-aminobenzoate-CoA ligase: CP980_07910.
  Anthraniloyl-CoA <=> 2-Methylquinolin-4-ol. Anthraniloyl-CoA + 2 Malonyl-CoA <=> 2-Methylquinolin-4-ol + 3 CO2 + 3 CoA (R12049, EC 2.3.1.-). Catalysed by acyl carrier protein: CP980_02575, CP980_02750, CP980_22985.
  Indoleglycerol phosphate <=> Indole. Indoleglycerol phosphate <=> Indole + D-Glyceraldehyde 3-phosphate (R02340, EC 4.2.1.20). Catalysed by tryptophan synthase alpha chain: CP980_24680; tryptophan synthase beta chain: trpB.
  L-Methionine <=> S-Adenosyl-L-methionine. Orthophosphate + Diphosphate + S-Adenosyl-L-methionine <=> ATP + L-Methionine + H2O (R00177, EC 2.5.1.6). Catalysed by S-adenosylmethionine synthetase: CP980_27410.
  L-4-Hydroxyphenylglycine + L-Arginine + L-Serine <=> Nocardicin G. 5 ATP + 3 L-4-Hydroxyphenylglycine + L-Arginine + L-Serine + H2O <=> 5 AMP + 5 Diphosphate + Nocardicin G + L-4-Hydroxyphenylglycyl-L-arginine (R10880). Catalysed by MbtH protein: CP980_07455, CP980_28485, CP980_28975.
  O-Phospho-L-serine <=> N-[(2S)-2-Amino-2-carboxyethyl]-L-glutamate. O-Phospho-L-serine + L-Glutamate <=> N-[(2S)-2-Amino-2-carboxyethyl]-L-glutamate + Orthophosphate (R11705, EC 2.5.1.140). Catalysed by N-(2-amino-2-carboxyethyl)-L-glutamate synthase: CP980_28445.
  L-Aspartate <=> (2S)-2-Nitrobutanedioate. L-Aspartate + 3 NADPH + 3 H+ + 3 Oxygen <=> (2S)-2-Nitrobutanedioate + 3 NADP+ + 4 H2O (R12907, EC 1.14.13.248). Catalysed by L-aspartate N-monooxygenase (nitrosuccinate-forming): CP980_14850.
  (2S)-2-Nitrobutanedioate <=> Nitrite. (2S)-2-Nitrobutanedioate <=> Fumarate + Nitrite (R12947, EC 4.3.99.5). Catalysed by nitrosuccinate lyase: pcaB (CP980_14845).
  2-Hydroxy-5-methyl-1-naphthoate <=> 2,7-Dihydroxy-5-methyl-1-naphthoate. 2-Hydroxy-5-methyl-1-naphthoate + 2 Reduced ferredoxin + 2 H+ + Oxygen <=> 2,7-Dihydroxy-5-methyl-1-naphthoate + 2 Oxidized ferredoxin + H2O (R10796, EC 1.14.15.31). Catalysed by 2-hydroxy-5-methyl-1-naphthoate 7-hydroxylase: CP980_02070, CP980_05510.
  Fe-coproporphyrin III <=> Heme. Fe-coproporphyrin III + 2 Hydrogen peroxide <=> Heme + 2 CO2 + 4 H2O (R11522, EC 1.3.98.5). Catalysed by hydrogen peroxide-dependent heme synthase: CP980_07625.
  L-Arogenate <=> L-Phenylalanine. L-Arogenate <=> L-Phenylalanine + H2O + CO2 (R00691, EC 4.2.1.51). Catalysed by prephenate dehydratase: pheA.
  trans,trans-Farnesyl diphosphate <=> di-trans,poly-cis-Undecaprenyl diphosphate. trans,trans-Farnesyl diphosphate + 8 Isopentenyl diphosphate <=> di-trans,poly-cis-Undecaprenyl diphosphate + 8 Diphosphate (R06447, EC 2.5.1.31). Catalysed by undecaprenyl diphosphate synthase: CP980_22590.
  trans,trans-Farnesyl diphosphate <=> (1E,4S,5E,7R)-Germacra-1(10),5-dien-11-ol. trans,trans-Farnesyl diphosphate + H2O <=> (1E,4S,5E,7R)-Germacra-1(10),5-dien-11-ol + Diphosphate (R07647, EC 4.2.3.22). Catalysed by germacradienol/geosmin synthase: CP980_07125.
  (1E,4S,5E,7R)-Germacra-1(10),5-dien-11-ol <=> Geosmin. (1E,4S,5E,7R)-Germacra-1(10),5-dien-11-ol + H2O <=> Geosmin + Acetone (R09487, EC 4.1.99.16). Catalysed by germacradienol/geosmin synthase: CP980_07125.
  trans,trans-Farnesyl diphosphate <=> (+)-epi-Isozizaene. trans,trans-Farnesyl diphosphate <=> (+)-epi-Isozizaene + Diphosphate (R07830, EC 4.2.3.37). Catalysed by epi-isozizaene synthase: CP980_02640.
  Acyl-carrier protein + Malonyl-CoA <=> Malonyl-[acyl-carrier protein]. Malonyl-CoA + Acyl-carrier protein <=> CoA + Malonyl-[acyl-carrier protein] (R01626, EC 2.3.1.39). Catalysed by [acyl-carrier-protein] S-malonyltransferase: CP980_22995.
  Ultra-long-chain mono-unsaturated trans-2-enoyl-[acyl-carrier protein] <=> Ultra-long-chain mono-unsaturated acyl-[acyl-carrier protein]. Ultra-long-chain mono-unsaturated acyl-[acyl-carrier protein] + NAD+ <=> Ultra-long-chain mono-unsaturated trans-2-enoyl-[acyl-carrier protein] + NADH + H+ (R13269, EC 1.3.1.118). Catalysed by meromycolic acid enoyl-[acyl-carrier protein] reductase: fabI (CP980_25715).
  Ultra-long-chain di-unsaturated trans-2-enoyl-[acyl-carrier protein] <=> Ultra-long-chain di-unsaturated acyl-[acyl-carrier protein]. Ultra-long-chain di-unsaturated acyl-[acyl-carrier protein] + NAD+ <=> Ultra-long-chain di-unsaturated trans-2-enoyl-[acyl-carrier protein] + NADH + H+ (R13273, EC 1.3.1.118). Catalysed by meromycolic acid enoyl-[acyl-carrier protein] reductase: fabI.
  Acetyl-CoA <=> Malonyl-CoA. ATP + Acetyl-CoA + HCO3- <=> ADP + Orthophosphate + Malonyl-CoA (R00742, EC 6.4.1.2). Catalysed by acetyl-CoA/propionyl-CoA/long-chain acyl-CoA carboxylase, biotin carboxylase, biotin carboxyl carrier protein: CP980_12865.
  Acetaldehyde <=> Acetate. Acetaldehyde + NAD+ + H2O <=> Acetate + NADH + H+ (R00710, EC 1.2.1.3). Catalysed by aldehyde dehydrogenase (NAD+): CP980_12950, CP980_15485, CP980_23260, CP980_26225, CP980_27560.
  Acetate <=> Acetyl-CoA. ATP + Acetate + CoA <=> AMP + Diphosphate + Acetyl-CoA (R00235, EC 6.2.1.1). Catalysed by acetyl-CoA synthetase: CP980_06910, acs (CP980_15765).
  Propanoyl-CoA + Acetyl-CoA <=> 2-Methylacetoacetyl-CoA. Propanoyl-CoA + Acetyl-CoA <=> CoA + 2-Methylacetoacetyl-CoA (R00927, EC 2.3.1.16). Catalysed by acetyl-CoA acyltransferase: CP980_23220, CP980_24830, CP980_07670, CP980_23360.
  cis-beta-D-Glucosyl-2-hydroxycinnamate <=> cis-2-Hydroxycinnamate. cis-beta-D-Glucosyl-2-hydroxycinnamate + H2O <=> cis-2-Hydroxycinnamate + D-Glucose (R04998, EC 3.2.1.21). Catalysed by beta-glucosidase: CP980_11195, CP980_22965, CP980_28295, CP980_31780; beta-glucosidase: CP980_03330, CP980_30180, CP980_30885.
  Acetaldehyde <=> Acetate. Acetaldehyde + NADP+ + H2O <=> Acetate + NADPH + H+ (R00711, EC 1.2.1.-). Catalysed by aldehyde dehydrogenase: CP980_29020.
  Malonyl-CoA <=> Dodecanoyl-[acyl-carrier protein]. Malonyl-CoA + Acetyl-CoA <=> Dodecanoyl-[acyl-carrier protein] (R11671). Catalysed by 3-oxoacyl-[acyl-carrier protein] reductase: CP980_06765, CP980_08820, CP980_22055, CP980_25595, fabG (CP980_25710), CP980_28195; [acyl-carrier-protein] S-malonyltransferase: CP980_22995.
  L-Aspartate <=> Oxaloacetate. L-Aspartate + 2-Oxoglutarate <=> Oxaloacetate + L-Glutamate (R00355, EC 2.6.1.1). Catalysed by aspartate aminotransferase: CP980_14020; aspartate aminotransferase: CP980_28850.
  Phosphoenolpyruvate + Glycerone <=> Pyruvate + Glycerone phosphate (R01012, EC 2.7.1.121). Catalysed by phosphoenolpyruvate---glycerone phosphotransferase subunit DhaK: dhaK (CP980_29605), dhaK (CP980_33255).
  Glycerone phosphate <=> sn-Glycerol 1-phosphate. sn-Glycerol 1-phosphate + NAD+ <=> Glycerone phosphate + NADH + H+ (R05679, EC 1.1.1.261). Catalysed by glycerol-1-phosphate dehydrogenase [NAD(P)+]: CP980_05905.
  Glycerone phosphate <=> sn-Glycerol 1-phosphate. sn-Glycerol 1-phosphate + NADP+ <=> Glycerone phosphate + NADPH + H+ (R05680, EC 1.1.1.261). Catalysed by glycerol-1-phosphate dehydrogenase [NAD(P)+]: CP980_05905.
  Pyruvate <=> Phosphoenolpyruvate. ATP + Pyruvate <=> ADP + Phosphoenolpyruvate (R00200, EC 2.7.1.40). Catalysed by pyruvate kinase: pyk (CP980_10405), pyk (CP980_24945).
  Pyruvate <=> Acetyl-CoA. Pyruvate + CoA + NAD+ <=> Acetyl-CoA + CO2 + NADH + H+ (R00209, EC 1.2.1.104). Catalysed by pyruvate dehydrogenase E1 component: aceE (CP980_23055), aceE (CP980_23915); dihydrolipoyl dehydrogenase: lpdA; pyruvate dehydrogenase E2 component (dihydrolipoyllysine-residue acetyltransferase): sucB (CP980_23930).
  Pyruvate <=> Acetyl-CoA. 2 Reduced ferredoxin + Acetyl-CoA + CO2 + 2 H+ <=> 2 Oxidized ferredoxin + Pyruvate + CoA (R01196, EC 1.2.7.11). Catalysed by 2-oxoglutarate/2-oxoacid ferredoxin oxidoreductase subunit alpha: CP980_14210; 2-oxoglutarate/2-oxoacid ferredoxin oxidoreductase subunit beta: CP980_14215.
  Oxaloacetate <=> Phosphoenolpyruvate. GTP + Oxaloacetate <=> GDP + Phosphoenolpyruvate + CO2 (R00431, EC 4.1.1.32). Catalysed by phosphoenolpyruvate carboxykinase (GTP): CP980_12655.
  Oxaloacetate <=> Phosphoenolpyruvate. ITP + Oxaloacetate <=> IDP + Phosphoenolpyruvate + CO2 (R00726, EC 4.1.1.32). Catalysed by phosphoenolpyruvate carboxykinase (GTP): CP980_12655.
  4-Coumarate <=> 4-Hydroxystyrene. 4-Coumarate <=> 4-Hydroxystyrene + CO2 (R02952, EC 4.1.1.102). Catalysed by flavin prenyltransferase: CP980_14575.
  Sinapyl alcohol <=> Syringyl lignin (R03919, EC 1.11.1.21). Catalysed by catalase-peroxidase: katG (CP980_01780), katG (CP980_02865).
  Dopamine <=> 3,4-Dihydroxyphenylacetaldehyde. Dopamine + H2O + Oxygen <=> 3,4-Dihydroxyphenylacetaldehyde + Ammonia + Hydrogen peroxide (R04300, EC 1.4.3.4). Catalysed by monoamine oxidase: CP980_34645.
  L-Tyrosine <=> 3,4-Dihydroxy-L-phenylalanine. L-Tyrosine + Oxygen <=> 3,4-Dihydroxy-L-phenylalanine + H2O (R00731, EC 1.14.18.1). Catalysed by tyrosinase: CP980_03950, CP980_04030.
  L-Tyrosine <=> 3-(4-Hydroxyphenyl)pyruvate. L-Tyrosine + 2-Oxoglutarate <=> 3-(4-Hydroxyphenyl)pyruvate + L-Glutamate (R00734, EC 2.6.1.1, 2.6.1.9). Catalysed by aspartate aminotransferase: CP980_14020; aspartate aminotransferase: CP980_28850; histidinol-phosphate aminotransferase: hisC, CP980_24605, CP980_25490.
  Tyramine <=> Dopamine. Tyramine + Oxygen + NADH + H+ <=> Dopamine + NAD+ + H2O (R02383, EC 1.14.18.1). Catalysed by tyrosinase: CP980_03950, CP980_04030.
  Coniferyl alcohol <=> Guaiacyl lignin (R02596, EC 1.11.1.21). Catalysed by catalase-peroxidase: katG.
  4-Coumaryl alcohol <=> p-Hydroxyphenyl lignin (R04007, EC 1.11.1.21). Catalysed by catalase-peroxidase: katG.
  Isopentenyl diphosphate + Geranyl diphosphate <=> 2-cis,6-trans-Farnesyl diphosphate. Geranyl diphosphate + Isopentenyl diphosphate <=> 2-cis,6-trans-Farnesyl diphosphate + Diphosphate (R08528, EC 2.5.1.68). Catalysed by short-chain Z-isoprenyl diphosphate synthase: CP980_12425.
  Dimethylallyl diphosphate <=> tRNA containing 6-isopentenyladenosine. Dimethylallyl diphosphate + tRNA adenine <=> Diphosphate + tRNA containing 6-isopentenyladenosine (R01122, EC 2.5.1.75). Catalysed by tRNA dimethylallyltransferase: miaA (CP980_08660).
  Dimethylallyl diphosphate <=> 1-Hydroxy-2-methyl-2-butenyl 4-diphosphate. Dimethylallyl diphosphate + 2 Oxidized ferredoxin + H2O <=> 1-Hydroxy-2-methyl-2-butenyl 4-diphosphate + 2 Reduced ferredoxin + 2 H+ (R08210, EC 1.17.7.4). Catalysed by 4-hydroxy-3-methylbut-2-en-1-yl diphosphate reductase: CP980_12275.
  Chorismate <=> 3-[(1-Carboxyvinyl)oxy]benzoate. Chorismate <=> 3-[(1-Carboxyvinyl)oxy]benzoate + H2O (R10666, EC 4.2.1.151). Catalysed by chorismate dehydratase: CP980_14420.
  3-[(1-Carboxyvinyl)oxy]benzoate <=> 6-Amino-6-deoxyfutalosine. S-Adenosyl-L-methionine + 3-[(1-Carboxyvinyl)oxy]benzoate + H2O <=> 6-Amino-6-deoxyfutalosine + L-Methionine + HCO3- (R10667, EC 2.5.1.120). Catalysed by aminodeoxyfutalosine synthase: mqnE (CP980_14565).
  Dehypoxanthine futalosine <=> Cyclic dehypoxanthine futalosine. Dehypoxanthine futalosine + S-Adenosyl-L-methionine <=> Cyclic dehypoxanthine futalosine + 5'-Deoxyadenosine + L-Methionine (R08588, EC 1.21.98.1). Catalysed by cyclic dehypoxanthinyl futalosine synthase: mqnC (CP980_14410).
  Cyclic dehypoxanthine futalosine <=> 1,4-Dihydroxy-6-naphthoate. Cyclic dehypoxanthine futalosine <=> 1,4-Dihydroxy-6-naphthoate + Glycerone (R08589, EC 4.1.99.29). Catalysed by 5,8-dihydroxy-2-naphthoate synthase: CP980_18855.
  Menaquinone <=> Menaquinol. Menaquinone + H+ + NADH <=> Menaquinol + NAD+ (R02964, EC 1.6.5.2). Catalysed by NAD(P)H dehydrogenase (quinone): CP980_14795, CP980_14810; NAD(P)H dehydrogenase (quinone): CP980_14225, CP980_31025.
  6-Amino-6-deoxyfutalosine <=> Futalosine. 6-Amino-6-deoxyfutalosine + H2O <=> Futalosine + Ammonia (R10695, EC 3.5.4.40). Catalysed by aminodeoxyfutalosine deaminase: CP980_09185.
  Futalosine <=> Dehypoxanthine futalosine. Futalosine + H2O <=> Dehypoxanthine futalosine + Hypoxanthine (R08587, EC 3.2.2.26). Catalysed by futalosine hydrolase: CP980_18860.
  Phenazine-1-carboxylate <=> 1-Hydroxyphenazine. Phenazine-1-carboxylate + NADH + Oxygen + H+ <=> 1-Hydroxyphenazine + NAD+ + CO2 + H2O (R11578, EC 1.14.13.218). Catalysed by 5-methylphenazine-1-carboxylate 1-monooxygenase: CP980_31315, CP980_32485.
  (2S,3S)-2,3-Dihydro-2,3-dihydroxybenzoate <=> 2,3-Dihydroxybenzoate. (2S,3S)-2,3-Dihydro-2,3-dihydroxybenzoate + NAD+ <=> 2,3-Dihydroxybenzoate + NADH + H+ (R01505, EC 1.3.1.28). Catalysed by 2,3-dihydro-2,3-dihydroxybenzoate dehydrogenase: CP980_14875.
  2,3-Dihydroxybenzoate <=> Enterochelin. 6 ATP + 3 2,3-Dihydroxybenzoate + 3 L-Serine <=> Enterochelin + 6 AMP + 6 Diphosphate (R07644, EC 6.3.2.14). Catalysed by 2,3-dihydroxybenzoate---[aryl-carrier protein] ligase: CP980_02925.
  Phylloquinol <=> Phylloquinone. Phylloquinone + NADH + H+ <=> Phylloquinol + NAD+ (R03816, EC 1.6.5.2). Catalysed by NAD(P)H dehydrogenase (quinone): CP980_14795, CP980_14810; NAD(P)H dehydrogenase (quinone): CP980_14225, CP980_31025.
  L-Valine <=> 3-Methyl-2-oxobutanoic acid. L-Valine + Pyruvate <=> 3-Methyl-2-oxobutanoic acid + L-Alanine (R01215, EC 2.6.1.66). Catalysed by alanine-synthesizing transaminase: CP980_12620.
  L-Valine <=> 3-Methyl-2-oxobutanoic acid. L-Valine + H2O + NAD+ <=> 3-Methyl-2-oxobutanoic acid + Ammonia + NADH + H+ (R01434, EC 1.4.1.23). Catalysed by valine dehydrogenase (NAD+): CP980_17820.
  2-Oxoglutarate <=> Succinyl-CoA. 2 Reduced ferredoxin + Succinyl-CoA + CO2 + 2 H+ <=> 2 Oxidized ferredoxin + 2-Oxoglutarate + CoA (R01197, EC 1.2.7.11, 1.2.7.3). Catalysed by 2-oxoglutarate/2-oxoacid ferredoxin oxidoreductase subunit alpha: CP980_14210; 2-oxoglutarate/2-oxoacid ferredoxin oxidoreductase subunit beta: CP980_14215.
  2-Oxoglutarate <=> Succinyl-CoA. 2-Oxoglutarate + CoA + NAD+ <=> Succinyl-CoA + CO2 + NADH + H+ (R08549, EC 1.2.1.105). Catalysed by dihydrolipoyl dehydrogenase: lpdA; multifunctional 2-oxoglutarate metabolism enzyme: CP980_11210.
  L-Glutamate <=> 2-Oxoglutarate. 2 L-Glutamate + NADP+ <=> L-Glutamine + 2-Oxoglutarate + NADPH + H+ (R00114, EC 1.4.1.13). Catalysed by glutamate synthase (NADPH) large chain: CP980_24735; glutamate synthase (NADPH) small chain: CP980_24740, CP980_30825.
  L-Glutamate <=> L-Glutamyl 5-phosphate. ATP + L-Glutamate <=> ADP + L-Glutamyl 5-phosphate (R00239, EC 2.7.2.11). Catalysed by glutamate 5-kinase: CP980_22325, CP980_28895.
  L-Glutamate <=> N-Acetyl-L-glutamate. Acetyl-CoA + L-Glutamate <=> CoA + N-Acetyl-L-glutamate (R00259, EC 2.3.1.1). Catalysed by amino-acid N-acetyltransferase: CP980_15245; glutamate N-acetyltransferase / amino-acid N-acetyltransferase: argJ (CP980_26825); N-acetylglutamate synthase: CP980_11985.
  N-Acetyl-L-glutamate <=> N-Acetyl-L-glutamate 5-phosphate. ATP + N-Acetyl-L-glutamate <=> ADP + N-Acetyl-L-glutamate 5-phosphate (R02649, EC 2.7.2.8). Catalysed by acetylglutamate kinase: argB (CP980_26830).
  L-Glutamate + L-Aspartate 4-semialdehyde <=> 2-Oxoglutarate + L-2,4-Diaminobutanoate (R06977, EC 2.6.1.76). Catalysed by diaminobutyrate-2-oxoglutarate transaminase: CP980_08625, CP980_17940.
  Links L-2,4-Diaminobutanoate and 1,3-Diaminopropane. L-2,4-Diaminobutanoate <=> 1,3-Diaminopropane + CO2 (R07650, EC 4.1.1.86). Catalysed by L-2,4-diaminobutyrate decarboxylase: CP980_24910.
  Uroporphyrinogen I <=> Coproporphyrinogen I. Uroporphyrinogen I <=> Coproporphyrinogen I + 4 CO2 (R04972, EC 4.1.1.37). Catalysed by uroporphyrinogen decarboxylase: hemE.
  Coproporphyrinogen III <=> Coproporphyrin III. Coproporphyrinogen III + 3 Oxygen <=> Coproporphyrin III + 3 Hydrogen peroxide (R04178, EC 1.3.3.15). Catalysed by protoporphyrinogen/coproporphyrinogen III oxidase: hemG.
  Protoporphyrin <=> Magnesium protoporphyrin. ATP + Protoporphyrin + Magnesium cation + H2O <=> ADP + Orthophosphate + Magnesium protoporphyrin + 2 H+ (R03877, EC 6.6.1.1). Catalysed by magnesium chelatase subunit D: CP980_25510.
  Heme <=> Heme O. Heme + H2O + trans,trans-Farnesyl diphosphate <=> Heme O + Diphosphate (R07411, EC 2.5.1.141). Catalysed by heme o synthase: CP980_25300.
  Heme <=> Biliverdin. Heme + 6 Reduced ferredoxin + 3 Oxygen + 6 H+ <=> Biliverdin + Fe2+ + CO + 6 Oxidized ferredoxin + 3 H2O (R11579, EC 1.14.15.20). Catalysed by heme oxygenase (biliverdin-producing, ferredoxin): CP980_23520.
  3-Phospho-D-glycerate <=> 3-Phospho-D-glyceroyl phosphate. ATP + 3-Phospho-D-glycerate <=> ADP + 3-Phospho-D-glyceroyl phosphate (R01512, EC 2.7.2.3). Catalysed by phosphoglycerate kinase: CP980_25250.
  3-Phospho-D-glycerate <=> 3-Phosphonooxypyruvate. 3-Phospho-D-glycerate + NAD+ <=> 3-Phosphonooxypyruvate + NADH + H+ (R01513, EC 1.1.1.95). Catalysed by D-3-phosphoglycerate dehydrogenase / 2-oxoglutarate reductase: CP980_09905.
  L-Serine <=> Pyruvate. L-Serine <=> Pyruvate + Ammonia (R00220, EC 4.3.1.17, 4.3.1.19). Catalysed by L-serine dehydratase: CP980_10135; threonine dehydratase: CP980_05465, CP980_12730.
  L-Serine <=> O-Phospho-L-serine. O-Phospho-L-serine + H2O <=> L-Serine + Orthophosphate (R00582, EC 3.1.3.3). Catalysed by phosphoserine phosphatase: CP980_17120, serB (CP980_25745).
  O-Phospho-L-serine <=> 3-Phosphonooxypyruvate. O-Phospho-L-serine + 2-Oxoglutarate <=> 3-Phosphonooxypyruvate + L-Glutamate (R04173, EC 2.6.1.52). Catalysed by phosphoserine aminotransferase: serC (CP980_18970).
  L-Serine <=> L-Cysteine. L-Serine + Hydrogen sulfide <=> L-Cysteine + H2O (R00891, EC 4.2.1.22). Catalysed by cystathionine beta-synthase: CP980_20345.
  L-Serine <=> L-Cystathionine. L-Serine + L-Homocysteine <=> L-Cystathionine + H2O (R01290, EC 4.2.1.22). Catalysed by cystathionine beta-synthase: CP980_20345.
  L-Cystathionine <=> L-Cysteine. L-Cystathionine + H2O <=> L-Cysteine + Ammonia + 2-Oxobutanoate (R01001, EC 4.4.1.1). Catalysed by cystathionine gamma-lyase: CP980_17140.
  L-Homocysteine <=> L-Methionine. 5-Methyltetrahydrofolate + L-Homocysteine <=> Tetrahydrofolate + L-Methionine (R00946, EC 2.1.1.13). Catalysed by 5-methyltetrahydrofolate--homocysteine methyltransferase: metH (CP980_26465).
  2-(2'-Methylthio)ethylmalic acid <=> 3-(2'-Methylthio)ethylmalic acid (R08620, EC 4.2.1.170). Catalysed by 3-isopropylmalate/(R)-2-methylmalate dehydratase large subunit: leuC.
  2-Oxo-5-methylthiopentanoic acid <=> Homomethionine. 2-Oxo-5-methylthiopentanoic acid + L-Amino acid <=> Homomethionine + 2-Oxo acid (R08622, EC 2.6.1.-). Catalysed by branched-chain amino acid aminotransferase: CP980_09835, CP980_27020, CP980_33410.
  L-Homocysteine <=> L-Methionine. 5-Methyltetrahydropteroyltri-L-glutamate + L-Homocysteine <=> Tetrahydropteroyltri-L-glutamate + L-Methionine (R04405, EC 2.1.1.14). Catalysed by 5-methyltetrahydropteroyltriglutamate--homocysteine methyltransferase: CP980_01515.
  L-Homocysteine <=> L-Methionine. S-Methyl-L-methionine + L-Homocysteine <=> 2 L-Methionine (R11063, EC 2.1.1.10). Catalysed by homocysteine S-methyltransferase: CP980_07965.
  D-Glycerate <=> 2-Phospho-D-glycerate. D-Glycerate + ATP <=> 2-Phospho-D-glycerate + ADP (R08572, EC 2.7.1.165). Catalysed by glycerate 2-kinase: CP980_06540.
  2-Phospho-D-glycerate <=> Phosphoenolpyruvate. 2-Phospho-D-glycerate <=> Phosphoenolpyruvate + H2O (R00658, EC 4.2.1.11). Catalysed by enolase 1/2/3: CP980_20265.
  2-Phospho-D-glycerate <=> 3-Phospho-D-glycerate (R01518, EC 5.4.2.11). Catalysed by 2,3-bisphosphoglycerate-dependent phosphoglycerate mutase: CP980_18445.
  Ammonia <=> L-Glutamine. L-Glutamine + H2O <=> L-Glutamate + Ammonia (R00256, EC 3.5.1.2, 6.3.5.5). Catalysed by glutaminase: CP980_14385; carbamoyl-phosphate synthase large subunit: CP980_27375; carbamoyl-phosphate synthase small subunit: CP980_27370; phosphoribosylformylglycinamidine synthase subunit PurQ / glutaminase: purQ (CP980_17780).
  L-Proline <=> (S)-1-Pyrroline-5-carboxylate. L-Proline + NAD+ <=> (S)-1-Pyrroline-5-carboxylate + NADH + H+ (R01248, EC 1.5.1.2). Catalysed by pyrroline-5-carboxylate reductase: proC (CP980_15105), proC (CP980_28890).
  L-Proline <=> (S)-1-Pyrroline-5-carboxylate. L-Proline + NADP+ <=> (S)-1-Pyrroline-5-carboxylate + NADPH + H+ (R01251, EC 1.5.1.2). Catalysed by pyrroline-5-carboxylate reductase: proC.
  L-Proline <=> (S)-1-Pyrroline-5-carboxylate. L-Proline + Quinone <=> (S)-1-Pyrroline-5-carboxylate + Hydroquinone (R01253, EC 1.5.5.2). Catalysed by proline dehydrogenase: CP980_09890.
  ATP + Glycerol <=> ADP + sn-Glycerol 3-phosphate (R00847, EC 2.7.1.30). Catalysed by glycerol kinase: glpK (CP980_26450), glpK (CP980_33265).
  Links sn-Glycerol 3-phosphate and Glycerol. sn-Glycerol 3-phosphate + H2O <=> Glycerol + Orthophosphate (R00841, EC 3.1.3.21). Catalysed by glycerol-1-phosphatase: CP980_25855.
  Links D-Glyceraldehyde and D-Glycerate. D-Glyceraldehyde + NAD+ + H2O <=> D-Glycerate + NADH + H+ (R01752, EC 1.2.1.3). Catalysed by aldehyde dehydrogenase (NAD+): CP980_12950, CP980_15485, CP980_23260, CP980_26225, CP980_27560.
  CDP-diacylglycerol <=> Phosphatidylserine. CDP-diacylglycerol + L-Serine <=> CMP + Phosphatidylserine (R01800, EC 2.7.8.8). Catalysed by CDP-diacylglycerol---serine O-phosphatidyltransferase: pssA (CP980_06510).
  Phosphatidylserine <=> Phosphatidylethanolamine. Phosphatidylserine <=> Phosphatidylethanolamine + CO2 (R02055, EC 4.1.1.65). Catalysed by phosphatidylserine decarboxylase: CP980_06505.
  Phosphatidate <=> CDP-diacylglycerol. CTP + Phosphatidate <=> Diphosphate + CDP-diacylglycerol (R01799, EC 2.7.7.41). Catalysed by phosphatidate cytidylyltransferase: CP980_09275.
  Phosphatidate <=> 1-Acyl-sn-glycerol 3-phosphate. Phosphatidate + CoA <=> 1-Acyl-sn-glycerol 3-phosphate + Acyl-CoA (R02241, EC 2.3.1.51). Catalysed by 1-acyl-sn-glycerol-3-phosphate acyltransferase: CP980_24225, CP980_26015, CP980_26895, CP980_28665.
  Phosphatidylcholine <=> 1,2-Diacyl-sn-glycerol. Phosphatidylcholine + H2O <=> 1,2-Diacyl-sn-glycerol + Choline phosphate (R01312, EC 3.1.4.3). Catalysed by phospholipase C: CP980_07405, CP980_09860, CP980_31705.
  1,2-Diacyl-sn-glycerol <=> Phosphatidate. ATP + 1,2-Diacyl-sn-glycerol <=> ADP + Phosphatidate (R02240, EC 2.7.1.107). Catalysed by diacylglycerol kinase (ATP): CP980_26605.
  Links Triacylglycerol and 1,2-Diacyl-sn-glycerol. Triacylglycerol + CoA <=> 1,2-Diacyl-sn-glycerol + Acyl-CoA (R02251, EC 2.3.1.20). Catalysed by wax synthase / diacylglycerol O-acyltransferase: CP980_29220.
  Phosphatidylethanolamine <=> 1,2-Diacyl-sn-glycerol. Phosphatidylethanolamine + H2O <=> 1,2-Diacyl-sn-glycerol + Ethanolamine phosphate (R02052, EC 3.1.4.3). Catalysed by phospholipase C: CP980_07405, CP980_09860, CP980_31705.
  ADP <=> ATP. ATP + NDP <=> ADP + Nucleoside triphosphate (R00331, EC 2.7.4.6). Catalysed by nucleoside-diphosphate kinase: CP980_22215.
